One subsystem of STM_v1_0 (opencobra/m_model_collection), a genome-scale metabolic model of Salmonella enterica subsp. enterica serovar Typhimurium str. LT2: 178 reactions and 152 genes.
The model file names no subsystems; reactions are grouped by the subsystem or pathway that their identifiers have in BiGG, VMH, KEGG or MetaCyc, so a group may be only a fragment of its pathway.

1. 4 amino 4 deoxychorismate synthase, EC 2.6.1.85
   L-Glutamine + chorismate -> L-Glutamate + 4-amino-4-deoxychorismate  (cytosol)
   Genes: pabA and pabB

2. 4 aminobenzoate synthase, EC 4.1.3.38
   4-amino-4-deoxychorismate -> Pyruvate + H + 4-Aminobenzoate  (cytosol)
   Genes: pabC

3. dihydropteroate synthase, EC 2.5.1.15
   4-Aminobenzoate + 6-hydroxymethyl-dihydropterin-pyrophosphate -> Diphosphate + Dihydropteroate  (cytosol)
   Genes: folP

4. dihydrofolate synthase, EC 6.3.2.12, 6.3.2.17
   L-Glutamate + ATP + Dihydropteroate -> Phosphate + H + ADP + 7-8-Dihydrofolate  (cytosol)
   Genes: folC

5. dihydrofolate reductase, EC 1.5.1.3
   Nicotinamide-adenine-dinucleotide-phosphate--reduced + H + 7-8-Dihydrofolate <-> Nicotinamide-adenine-dinucleotide-phosphate + 5-6-7-8-Tetrahydrofolate  (cytosol)
   Genes: folA

6. glutathione oxidoreductase, EC 1.8.1.7
   Oxidized-glutathione + Nicotinamide-adenine-dinucleotide-phosphate--reduced + H <-> 2 Reduced-glutathione + Nicotinamide-adenine-dinucleotide-phosphate  (cytosol)
   Genes: gor

7. formaldehyde glutathione ligase spontaneous, EC 4.4.1.22
   Formaldehyde + Reduced-glutathione <-> hydroxymethylglutathione  (cytosol)
   Genes: none (spontaneous)

8. formaldehyde dehydrogenase, EC 1.1.1, 1.1.1.284
   hydroxymethylglutathione + Nicotinamide-adenine-dinucleotide <-> H + S-Formylglutathione + Nicotinamide-adenine-dinucleotide--reduced  (cytosol)
   Genes: STM1627

9. S Formylglutathione hydralase, EC 3.1.2.12
   H2O + S-Formylglutathione -> Reduced-glutathione + H + Formate  (cytosol)
   Genes: yeiG

10. Biotin sulfoxide reductase
   H + d-biotin-d-sulfoxide + Nicotinamide-adenine-dinucleotide--reduced -> H2O + Biotin + Nicotinamide-adenine-dinucleotide  (cytosol)
   Genes: bisC

11. 4 amino 2 methyl 5 phosphomethylpyrimidine synthetase
   H2O + Nicotinamide-adenine-dinucleotide + 5-amino-1-5-phospho-D-ribosyl-imidazole -> 2 Formate + 3 H + 4-Amino-2-methyl-5-phosphomethylpyrimidine + Nicotinamide-adenine-dinucleotide--reduced  (cytosol)
   Genes: thiC

12. phosphomethylpyrimidine kinase, EC 2.7.4.7
   4-Amino-2-methyl-5-phosphomethylpyrimidine + ATP -> ADP + 2-Methyl-4-amino-5-hydroxymethylpyrimidine-diphosphate  (cytosol)
   Genes: thiD

13. 2 Methyl 4 amino 5 hydroxymethylpyrimidine diphosphatase
   H2O + 2-Methyl-4-amino-5-hydroxymethylpyrimidine-diphosphate -> Phosphate + H + 4-Amino-2-methyl-5-phosphomethylpyrimidine  (cytosol)
   Genes: cof or ymfB

14. thiamine phosphate diphosphorylase, EC 2.5.1.3
   4-Methyl-5-2-phosphoethyl-thiazole + H + 2-Methyl-4-amino-5-hydroxymethylpyrimidine-diphosphate -> Diphosphate + Thiamin-monophosphate  (cytosol)
   Genes: thiE

15. thiamine phosphate kinase, EC 2.7.4.16
   Thiamin-monophosphate + ATP -> ADP + Thiamine-diphosphate  (cytosol)
   Genes: thiL

16. 2 oxoglutarate decarboxylase, EC 4.1.1.71
   2-Oxoglutarate + H + Thiamine-diphosphate -> CO2 + Succinate-semialdehyde-thiamin-diphosphate-anion  (cytosol)
   Genes: menD

17. 2 succinyl 6 hydroxy 2 4 cyclohexadiene 1 carboxylate synthase
   Isochorismate + Succinate-semialdehyde-thiamin-diphosphate-anion -> Pyruvate + 2-Succinyl-6-hydroxy-2-4-cyclohexadiene-1-carboxylate + Thiamine-diphosphate  (cytosol)
   Genes: menD

18. O succinylbenzoate CoA synthase, EC 4.2.1.113
   2-Succinyl-6-hydroxy-2-4-cyclohexadiene-1-carboxylate -> H2O + o-Succinylbenzoate  (cytosol)
   Genes: menC

19. o succinylbenzoate CoA ligase, EC 6.2.1.26
   ATP + o-Succinylbenzoate + Coenzyme-A -> Diphosphate + O-Succinylbenzoyl-CoA + AMP  (cytosol)
   Genes: menE

20. naphthoate synthase, EC 4.1.3.36
   O-Succinylbenzoyl-CoA -> 1-4-Dihydroxy-2-naphthoate + Coenzyme-A  (cytosol)
   Genes: menB

21. acyl carrier protein synthase, EC 2.7.8.7
   Coenzyme-A + apoprotein-acyl-carrier-protein -> apoprotein-acyl-carrier-protein + H + Adenosine-3-5-bisphosphate  (cytosol)
   Genes: acpS or acpT

22. 8 amino 7 oxononanoate synthase, EC 2.3.1.47
   L-Alanine + H + Pimeloyl-CoA <-> CO2 + Coenzyme-A + 8-Amino-7-oxononanoate  (cytosol)
   Genes: bioF

23. adenosylmethionine 8 amino 7 oxononanoate transaminase, EC 2.6.1.62
   8-Amino-7-oxononanoate + S-Adenosyl-L-methionine <-> S-Adenosyl-4-methylthio-2-oxobutanoate + 7-8-Diaminononanoate  (cytosol)
   Genes: bioA

24. dethiobiotin synthase, EC 6.3.3.3
   CO2 + 7-8-Diaminononanoate + ATP -> Dethiobiotin + Phosphate + 3 H + ADP  (cytosol)
   Genes: bioD or ynfK

25. Biotin synthase, EC 2.8.1.6
   Dethiobiotin + Sulfur + S-Adenosyl-L-methionine -> Biotin + H + 5-Deoxyadenosine + L-Methionine  (cytosol)
   Genes: bioB

26. 5 deoxyadenosine nuclosidase
   H2O + 5-Deoxyadenosine -> Adenine + 5-deoxyribose  (cytosol)
   Genes: pfs

27. 1 4 dihydroxy 2 naphthoate octaprenyltransferase, EC 2.5.1.74
   all-trans-Octaprenyl-diphosphate + H + 1-4-Dihydroxy-2-naphthoate -> Diphosphate + CO2 + 2-Demethylmenaquinol-8  (cytosol)
   Genes: menA

28. S adenosylmethione2 demthylmenaquinole methyltransferase menaquinone 8, EC 2.1.1.163
   2-Demethylmenaquinol-8 + S-Adenosyl-L-methionine -> Menaquinol-8 + H + S-Adenosyl-L-homocysteine  (cytosol)
   Genes: ubiE

29. 1 deoxy D xylulose 5 phosphate synthase, EC 2.2.1.7
   Pyruvate + H + Glyceraldehyde-3-phosphate -> 1-deoxy-D-xylulose-5-phosphate + CO2  (cytosol)
   Genes: dxs

30. 1 deoxy D xylulose reductoisomerase, EC 1.1.1.267
   1-deoxy-D-xylulose-5-phosphate + Nicotinamide-adenine-dinucleotide-phosphate--reduced + H -> Nicotinamide-adenine-dinucleotide-phosphate + 2-C-methyl-D-erythritol-4-phosphate  (cytosol)
   Genes: dxr

31. 2 C methyl D erythritol 4 phosphate cytidylyltransferase, EC 2.7.7.60
   CTP + H + 2-C-methyl-D-erythritol-4-phosphate -> Diphosphate + 4-cytidine-5-diphospho-2-C-methyl-D-erythritol  (cytosol)
   Genes: ispD

32. 4 cytidine 5 diphospho 2 C methyl D erythritol kinase, EC 2.7.1.148
   4-cytidine-5-diphospho-2-C-methyl-D-erythritol + ATP -> H + ADP + 2-phospho-4-cytidine-5-diphospho-2-C-methyl-D-erythritol  (cytosol)
   Genes: ipk

33. 2 C methyl D erythritol 2 4 cyclodiphosphate synthase, EC 4.6.1.12
   2-phospho-4-cytidine-5-diphospho-2-C-methyl-D-erythritol -> 2-C-methyl-D-erythritol-2-4-cyclodiphosphate + CMP  (cytosol)
   Genes: ispF

34. 2C methyl D erythritol 2 4 cyclodiphosphate dehydratase
   2-C-methyl-D-erythritol-2-4-cyclodiphosphate + Nicotinamide-adenine-dinucleotide--reduced -> H2O + Nicotinamide-adenine-dinucleotide + 1-hydroxy-2-methyl-2-E-butenyl-4-diphosphate  (cytosol)
   Genes: gcpE

35. 1 hydroxy 2 methyl 2 E butenyl 4 diphosphate reductase dmpp, EC 1.17.1.2
   H + Nicotinamide-adenine-dinucleotide--reduced + 1-hydroxy-2-methyl-2-E-butenyl-4-diphosphate -> H2O + Nicotinamide-adenine-dinucleotide + Dimethylallyl-diphosphate  (cytosol)
   Genes: lytB

36. dimethylallyltranstransferase, EC 2.5.1.1
   Isopentenyl-diphosphate + Dimethylallyl-diphosphate -> Diphosphate + Geranyl-diphosphate  (cytosol)
   Genes: ispA

37. geranyltranstransferase, EC 2.5.1.10
   Geranyl-diphosphate + Isopentenyl-diphosphate -> Diphosphate + Farnesyl-diphosphate  (cytosol)
   Genes: ispA

38. Heme O synthase, EC 2.5.1.-
   H2O + Protoheme + Farnesyl-diphosphate -> Diphosphate + Heme-O  (cytosol)
   Genes: cyoE

39. Octaprenyl pyrophosphate synthase, EC 2.5.1.90
   Farnesyl-diphosphate + 5 Isopentenyl-diphosphate -> 5 Diphosphate + all-trans-Octaprenyl-diphosphate  (cytosol)
   Genes: ispB

40. Hydroxybenzoate octaprenyltransferase, EC 2.5.1.39
   all-trans-Octaprenyl-diphosphate + 4-Hydroxybenzoate -> Diphosphate + 3-Octaprenyl-4-hydroxybenzoate  (cytosol)
   Genes: ubiA

41. Octaprenyl hydroxybenzoate decarboxylase, EC 4.1.1.98
   H + 3-Octaprenyl-4-hydroxybenzoate -> CO2 + 2-Octaprenylphenol  (cytosol)
   Genes: yigC or ubiX

42. 2 Octaprenylphenol hydroxylase
   0.5 O2 + 2-Octaprenylphenol -> 2-Octaprenyl-6-hydroxyphenol  (cytosol)
   Genes: aarF

43. 2 octaprenyl 6 hydroxyphenol methylase, EC 2.1.1.222
   2-Octaprenyl-6-hydroxyphenol + S-Adenosyl-L-methionine -> H + 2-Octaprenyl-6-methoxyphenol + S-Adenosyl-L-homocysteine  (cytosol)
   Genes: ubiG

44. 2 octaprenyl 6 methoxyphenol hydroxylase
   0.5 O2 + 2-Octaprenyl-6-methoxyphenol -> 2-Octaprenyl-6-methoxy-1-4-benzoquinol  (cytosol)
   Genes: ubiH

45. 2 Octaprenyl 6 methoxy benzoquinol methylase, EC 2.1.1.201
   2-Octaprenyl-6-methoxy-1-4-benzoquinol + S-Adenosyl-L-methionine -> H + S-Adenosyl-L-homocysteine + 2-Octaprenyl-3-methyl-6-methoxy-1-4-benzoquinol  (cytosol)
   Genes: ubiE

46. 2 Octaprenyl 3 methyl 6 methoxy 1 4 benzoquinol hydroxylase
   0.5 O2 + 2-Octaprenyl-3-methyl-6-methoxy-1-4-benzoquinol -> 2-Octaprenyl-3-methyl-5-hydroxy-6-methoxy-1-4-benzoquinol  (cytosol)
   Genes: ubiF

47. 3 Dimethylubiquinonol 3 methyltransferase, EC 2.1.1.64
   2-Octaprenyl-3-methyl-5-hydroxy-6-methoxy-1-4-benzoquinol + S-Adenosyl-L-methionine -> H + S-Adenosyl-L-homocysteine + Ubiquinol-8  (cytosol)
   Genes: ubiG

48. 2 Octaprenyl 3 methyl 6 methoxy 1 4 benzoquinol hydroxylase anaerobic
   3 H2O + 2 ATP + Nicotinamide-adenine-dinucleotide + 2-Octaprenyl-3-methyl-6-methoxy-1-4-benzoquinol -> 2-Octaprenyl-3-methyl-5-hydroxy-6-methoxy-1-4-benzoquinol + 2 Phosphate + 3 H + 2 ADP + Nicotinamide-adenine-dinucleotide--reduced  (cytosol)

49. FAD reductase, EC 1.5.1.36, 1.5.1.37, 1.5.1.45
   H + Flavin-adenine-dinucleotide-oxidized + Nicotinamide-adenine-dinucleotide--reduced -> Nicotinamide-adenine-dinucleotide + Flavin-adenine-dinucleotide-reduced  (cytosol)
   Genes: ubiB

50. Fe III reduction
   2 Fe3 + Flavin-adenine-dinucleotide-reduced -> 2 Fe2 + 2 H + Flavin-adenine-dinucleotide-oxidized  (cytosol)
   Genes: ubiB

51. FAD reductase, EC 1.5.1.30, 1.5.1.45
   Nicotinamide-adenine-dinucleotide-phosphate--reduced + H + Flavin-adenine-dinucleotide-oxidized -> Flavin-adenine-dinucleotide-reduced + Nicotinamide-adenine-dinucleotide-phosphate  (cytosol)
   Genes: cysI and cysJ

52. NADP phosphatase, EC 3.1.3.-, 3.1.3.1, 3.1.3.2
   H2O + Nicotinamide-adenine-dinucleotide-phosphate -> Phosphate + Nicotinamide-adenine-dinucleotide  (cytosol)

53. 2 3 dihydro 2 3 dihydroxybenzoate dehydrogenase, EC 1.3.1.28
   Nicotinamide-adenine-dinucleotide + 2-3-Dihydro-2-3-dihydroxybenzoate -> H + Nicotinamide-adenine-dinucleotide--reduced + 2-3-Dihydroxybenzoate  (cytosol)
   Genes: entA

54. 2 3 dihydroxybenzoate adenylate synthase, EC 2.7.7.58
   H + ATP + 2-3-Dihydroxybenzoate -> Diphosphate + 2-3-Dihydroxybenzoyl-adenylate  (cytosol)
   Genes: entE

55. enterochelin synthase
   3 L-seryl-AMP + 3 2-3-Dihydroxybenzoyl-adenylate -> Enterochelin + 9 H + 6 AMP  (cytosol)
   Genes: entD

56. flavin reductase NAD, EC 1.5.1.36, 1.5.1.41
   H + Nicotinamide-adenine-dinucleotide--reduced + Riboflavin -> Reduced-riboflavin + Nicotinamide-adenine-dinucleotide  (cytosol)
   Genes: ubiB

57. Erythrose 4 phosphate dehydrogenase, EC 1.2.1.72
   H2O + D-Erythrose-4-phosphate + Nicotinamide-adenine-dinucleotide -> 2 H + Nicotinamide-adenine-dinucleotide--reduced + 4-Phospho-D-erythronate  (cytosol)
   Genes: epd

58. Erythronate 4 phosphate 4per dehydrogenase, EC 1.1.1.290
   Nicotinamide-adenine-dinucleotide + 4-Phospho-D-erythronate <-> H + Nicotinamide-adenine-dinucleotide--reduced + 2-Oxo-3-hydroxy-4-phosphobutanoate  (cytosol)
   Genes: pdxB

59. FMN reductase, EC 1.5.1.-, 1.5.1.36, 1.5.1.39
   H + Nicotinamide-adenine-dinucleotide--reduced + FMN -> Nicotinamide-adenine-dinucleotide + Reduced-FMN  (cytosol)
   Genes: ubiB

60. cob II yrinate a c diamide reductase
   2 Cob-II-yrinate-a-c-diamide + Reduced-FMN <-> 2 H + 2 Cob-I-yrinate-a-c-diamide + FMN  (cytosol)
   Genes: none (spontaneous)

61. cob I yrinate a c diamide adenosyltransferase 1
   H + ATP + Cob-I-yrinate-a-c-diamide <-> Adenosyl-cobyrinate-a-c-diamide + Inorganic-triphosphate  (cytosol)
   Genes: pduO or btuR

62. adenosylcobyric acid synthase
   4 H2O + Adenosyl-cobyrinate-a-c-diamide + 4 L-Glutamine + 4 ATP -> 4 L-Glutamate + 4 Phosphate + 4 H + 4 ADP + Adenosylcobyric-acid  (cytosol)
   Genes: cbiP

63. Adenosyl cobinamide phosphate synthase
   D-1-Aminopropan-2-ol-O-phosphate + ATP + Adenosylcobyric-acid -> Phosphate + Adenosyl-cobinamide-phosphate + ADP + H  (cytosol)
   Genes: cibB

64. Adenosyl cobinamide phosphate guanyltransferase, EC 2.7.7.62
   Adenosyl-cobinamide-phosphate + H + GTP -> Diphosphate + Adenosine-GDP-cobinamide  (cytosol)
   Genes: cobU

65. Adenosylcobalamin phosphate synthase
   N1-5-Phospho-alpha-D-ribosyl-5-6-dimethylbenzimidazole + Adenosine-GDP-cobinamide -> GMP + H + Adenosylcobalamin-phosphate  (cytosol)
   Genes: cobS

66. Adenosylcobalamin phosphate phosphatase
   H2O [periplasm] + Adenosylcobalamin-phosphate [cytosol] -> Phosphate [periplasm] + Adenosylcobalamin [cytosol]
   Genes: cobC

67. cob I alamin adenosyltransferase, EC 2.5.1.17
   Cob-I-alamin + H + ATP <-> Adenosylcobalamin + Inorganic-triphosphate  (cytosol)
   Genes: btuR or pduO or eutT

68. Cobinamide adenyltransferase, EC 2.5.1.17
   Cobinamide + H + ATP <-> Adenosyl-cobinamide + Inorganic-triphosphate  (cytosol)
   Genes: btuR

69. Adenosyl cobinamide kinase, EC 2.7.1.156
   ATP + Adenosyl-cobinamide -> Adenosyl-cobinamide-phosphate + H + ADP  (cytosol)
   Genes: cobU or ycfN

70. gamma glutamylcysteine synthetase, EC 6.3.2.2
   L-Glutamate + ATP + L-Cysteine -> Phosphate + H + ADP + gamma-L-Glutamyl-L-cysteine  (cytosol)
   Genes: gshA

71. glutathione synthetase, EC 6.3.2.3
   gamma-L-Glutamyl-L-cysteine + ATP + Glycine -> Phosphate + Reduced-glutathione + H + ADP  (cytosol)
   Genes: gshB

72. Glutamyl tRNA synthetase, EC 6.1.1, 6.1.1.17, 6.1.1.24
   L-Glutamate + tRNA-Glu + ATP -> Diphosphate + L-Glutamyl-tRNA-Glu + AMP  (cytosol)
   Genes: gltX

73. glutamyl tRNA reductase, EC 1.2.1.70
   Nicotinamide-adenine-dinucleotide-phosphate--reduced + H + L-Glutamyl-tRNA-Glu -> tRNA-Glu + Nicotinamide-adenine-dinucleotide-phosphate + L-Glutamate-1-semialdehyde  (cytosol)
   Genes: hemA

74. glutamate 1 semialdehyde aminotransferase, EC 5.4.3.8
   L-Glutamate-1-semialdehyde <-> 5-Amino-4-oxopentanoate  (cytosol)
   Genes: hemL

75. porphobilinogen synthase, EC 4.2.1.24
   2 5-Amino-4-oxopentanoate -> 2 H2O + H + Porphobilinogen  (cytosol)
   Genes: hemB

76. hydroxymethylbilane synthase, EC 2.5.1.61, 4.3.1.8
   H2O + 4 Porphobilinogen -> Hydroxymethylbilane + 4 Ammonium  (cytosol)
   Genes: hemC

77. uroporphyrinogen III synthase, EC 4.2.1.75
   Hydroxymethylbilane -> H2O + Uroporphyrinogen-III  (cytosol)
   Genes: hemD

78. uroporphyrinogen methyltransferase, EC 2.1.1.107
   Uroporphyrinogen-III + 2 S-Adenosyl-L-methionine -> H + dihydrosirohydrochlorin + 2 S-Adenosyl-L-homocysteine  (cytosol)
   Genes: hemX or cysG

79. sirohydrochlorin dehydrogenase NAD, EC 1.3.1.76
   dihydrosirohydrochlorin + Nicotinamide-adenine-dinucleotide -> H + Nicotinamide-adenine-dinucleotide--reduced + sirohydrochlorin  (cytosol)
   Genes: cysG

80. 1 hydroxy 2 methyl 2 E butenyl 4 diphosphate reductase ipdp, EC 1.17.1.2
   H + Nicotinamide-adenine-dinucleotide--reduced + 1-hydroxy-2-methyl-2-E-butenyl-4-diphosphate -> H2O + Nicotinamide-adenine-dinucleotide + Isopentenyl-diphosphate  (cytosol)
   Genes: lytB

81. isopentenyl diphosphate D isomerase, EC 5.3.3.2
   Isopentenyl-diphosphate <-> Dimethylallyl-diphosphate  (cytosol)
   Genes: idi

82. Undecaprenyl diphosphate synthase, EC 2.5.1, 2.5.1.31, 2.5.1.
   Farnesyl-diphosphate + 8 Isopentenyl-diphosphate -> 8 Diphosphate + Undecaprenyl-diphosphate  (cytosol)
   Genes: uppS

83. NAD diphosphatase, EC 3.6.1.22, 3.6.1.9
   H2O + Nicotinamide-adenine-dinucleotide -> 2 H + NMN + AMP  (cytosol)
   Genes: lig or yjaD

84. nicotinamide nucleotide adenylyltransferase, EC 2.7.7.1, 2.7.7.18
   H + ATP + NMN -> Diphosphate + Nicotinamide-adenine-dinucleotide  (cytosol)
   Genes: nadD or STM4580.S

85. NAD kinase, EC 2.7.1.23
   ATP + Nicotinamide-adenine-dinucleotide -> H + ADP + Nicotinamide-adenine-dinucleotide-phosphate  (cytosol)
   Genes: yfjB

86. NAD nucleosidase, EC 3.2.2.5, 3.2.2.6, 3.5.1.-
   H2O + Nicotinamide-adenine-dinucleotide -> Nicotinamide + H + ADPribose  (cytosol)

87. nicotinamidase, EC 3.5.1.19
   H2O + Nicotinamide -> Nicotinate + Ammonium  (cytosol)
   Genes: pncA

88. nicotinic acid mononucleotide pyrophosphorylase, EC 6.3.4.21
   H2O + 5-Phospho-alpha-D-ribose-1-diphosphate + ATP + Nicotinate -> Diphosphate + Phosphate + Nicotinate-D-ribonucleotide + ADP  (cytosol)
   Genes: pncB

89. Nicotinate-nucleotide-dimethylbenzimidazole phosphoribosyltransferase, EC 2.4.2.21
   Nicotinate-D-ribonucleotide + 5-6-Dimethylbenzimidazole -> N1-5-Phospho-alpha-D-ribosyl-5-6-dimethylbenzimidazole + H + Nicotinate  (cytosol)
   Genes: cobT or cobB

90. 2 octaprenyl 6 methoxyphenol hydroxylase anaerobic
   3 H2O + 2 ATP + Nicotinamide-adenine-dinucleotide + 2-Octaprenyl-6-methoxyphenol -> 2 Phosphate + 2-Octaprenyl-6-methoxy-1-4-benzoquinol + 3 H + 2 ADP + Nicotinamide-adenine-dinucleotide--reduced  (cytosol)

91. 2 Octaprenylphenol hydroxylase anaerobic
   3 H2O + 2 ATP + Nicotinamide-adenine-dinucleotide + 2-Octaprenylphenol -> 2-Octaprenyl-6-hydroxyphenol + 2 Phosphate + 3 H + 2 ADP + Nicotinamide-adenine-dinucleotide--reduced  (cytosol)

92. pyridoxine 5 phosphate oxidase anaerboic
   Pyridoxine-5-phosphate + Nicotinamide-adenine-dinucleotide -> H + Nicotinamide-adenine-dinucleotide--reduced + Pyridoxal-5-phosphate  (cytosol)

93. D alanine transaminase
   D-Alanine + Pyridoxal-5-phosphate -> Pyridoxamine-5-phosphate + Pyruvate  (cytosol)
   Genes: glyA or ltaA

94. hypothetical enyme, EC 3.1.3.74
   H2O + Pyridoxamine-5-phosphate -> Phosphate + Pyridoxamine  (cytosol)

95. pyridoxamine kinase, EC 2.7.1.35
   ATP + Pyridoxamine -> Pyridoxamine-5-phosphate + H + ADP  (cytosol)
   Genes: pdxK

96. pyridoxamine 5 phosphate oxidase, EC 1.4.3.5
   H2O + Pyridoxamine-5-phosphate + O2 -> Hydrogen-peroxide + Pyridoxal-5-phosphate + Ammonium  (cytosol)
   Genes: pdxH

97. alanine transaminase
   L-Alanine + Pyridoxal-5-phosphate -> Pyruvate + Pyridoxamine-5-phosphate  (cytosol)
   Genes: ltaA or glyA

98. Pyridoxal 5 phosphate phosphatase, EC 3.1.3.74
   H2O + Pyridoxal-5-phosphate -> Phosphate + Pyridoxal  (cytosol)

99. pyridoxal kinase, EC 2.7.1.35
   Pyridoxal + ATP -> H + ADP + Pyridoxal-5-phosphate  (cytosol)
   Genes: pdxK or pdxY

100. Pyridoxine 5 phosphate synthase
   1-deoxy-D-xylulose-5-phosphate + Nicotinamide-adenine-dinucleotide + O-Phospho-4-hydroxy-L-threonine -> CO2 + Phosphate + Nicotinamide-adenine-dinucleotide--reduced + Pyridoxine-5-phosphate + 2 H2O + H  (cytosol)
   Genes: (pdxA or STM0163) and pdxJ

101. pyridoxine 5 phosphate oxidase, EC 1.4.3.5
   Pyridoxine-5-phosphate + O2 -> Pyridoxal-5-phosphate + Hydrogen-peroxide  (cytosol)
   Genes: pdxH

102. Pyridoxine 5 phosphate phosphatase, EC 3.1.3.74
   H2O + Pyridoxine-5-phosphate -> Phosphate + Pyridoxine  (cytosol)

103. pyridoxine kinase, EC 2.7.1.35
   ATP + Pyridoxine -> Pyridoxine-5-phosphate + H + ADP  (cytosol)
   Genes: pdxK

104. nicotinamide nucleotide amidase, EC 3.5.1.42
   H2O + NMN -> Nicotinate-D-ribonucleotide + Ammonium  (cytosol)

105. NMN nucleosidase, EC 3.2.2.14
   H2O + NMN -> alpha-D-Ribose-5-phosphate + Nicotinamide + H  (cytosol)

106. sirohydrochlorin ferrochetalase, EC 4.99.1.4
   Fe2 + sirohydrochlorin -> 3 H + Siroheme  (cytosol)
   Genes: cysG

107. Sirohydrochlorin cobaltochelatase, EC 4.99.1.3
   dihydrosirohydrochlorin + Co2 -> 2 H + Cobalt-precorrin-2  (cytosol)
   Genes: cbiK or cysG

108. uroporphyrinogen decarboxylase uroporphyrinogen III, EC 4.1.1.37
   Uroporphyrinogen-III + 4 H -> 4 CO2 + Coproporphyrinogen-III  (cytosol)
   Genes: hemE

109. coproporphyrinogen oxidase O2 required, EC 1.3.3.3
   O2 + 2 H + Coproporphyrinogen-III -> 2 H2O + 2 CO2 + Protoporphyrinogen-IX  (cytosol)
   Genes: hemF

110. protoporphyrinogen oxidase aerobic, EC 1.3.3.4
   1.5 O2 + Protoporphyrinogen-IX -> 3 H2O + Protoporphyrin  (cytosol)
   Genes: hemG

111. Ferrochelatase, EC 4.99.1.1
   Fe2 + Protoporphyrin -> Protoheme + 2 H  (cytosol)
   Genes: hemH

112. protoporphyrinogen oxidase anaerobic, EC 1.3.3.4
   3 Fumarate + Protoporphyrinogen-IX -> 3 Succinate + Protoporphyrin  (cytosol)
   Genes: hemG

113. Oxygen Independent coproporphyrinogen III oxidase, EC 1.3.98.3, 1.3.99.22
   2 S-Adenosyl-L-methionine + Coproporphyrinogen-III -> 2 CO2 + 2 5-Deoxyadenosine + Protoporphyrinogen-IX + 2 L-Methionine  (cytosol)
   Genes: hemN

114. O Phospho 4 hydroxy L threonine2 oxoglutarate aminotransferase, EC 2.6.1.52
   L-Glutamate + 2-Oxo-3-hydroxy-4-phosphobutanoate <-> 2-Oxoglutarate + O-Phospho-4-hydroxy-L-threonine  (cytosol)
   Genes: serC

115. cob I yrinate a c diamide adenosyltransferase 2
   H2O + ATP + Cob-I-yrinate-a-c-diamide -> Diphosphate + Phosphate + Adenosyl-cobyrinate-a-c-diamide  (cytosol)
   Genes: eutT

116. FMN adenylyltransferase, EC 2.7.7.2
   H + ATP + FMN -> Diphosphate + Flavin-adenine-dinucleotide-oxidized  (cytosol)
   Genes: ribF

117. FMN reductase, EC 1.5.1.-, 1.5.1.38, 1.5.1.39
   Nicotinamide-adenine-dinucleotide-phosphate--reduced + H + FMN -> Nicotinamide-adenine-dinucleotide-phosphate + Reduced-FMN  (cytosol)
   Genes: (cysI and cysJ) or ubiB

118. thiazole phosphate synthesis
   1-deoxy-D-xylulose-5-phosphate + L-Tyrosine + ATP + L-Cysteine -> CO2 + 4-Methyl-5-2-phosphoethyl-thiazole + 4-Hydroxy-benzyl-alcohol + L-Alanine + Diphosphate + H2O + H + AMP  (cytosol)
   Genes: nifS and thiF and (thiH and thiG) and thiI and STM4161

119. thiamin pyrophosphatase, EC 3.6.1, 3.6.1.-, 3.6.1.15
   H2O + Thiamine-diphosphate -> Thiamin-monophosphate + H + Phosphate  (cytosol)
   Genes: ymfB

120. aspartate 1 decarboxylase, EC 4.1.1.11, 4.1.1.15
   H + L-Aspartate -> beta-Alanine + CO2  (cytosol)
   Genes: panD

121. pantothenate synthase, EC 6.3.2.1
   beta-Alanine + ATP + R-Pantoate -> Diphosphate + R-Pantothenate + H + AMP  (cytosol)
   Genes: panC

122. pantothenate kinase, EC 2.7.1.33
   R-Pantothenate + ATP -> H + ADP + D-4-Phosphopantothenate  (cytosol)
   Genes: coaA

123. phosphopantothenate cysteine ligase, EC 6.3.2.5
   CTP + L-Cysteine + D-4-Phosphopantothenate -> Diphosphate + H + CMP + N--R-4-Phosphopantothenoyl-L-cysteine  (cytosol)
   Genes: dfp

124. phosphopantothenoylcysteine decarboxylase, EC 4.1.1.36
   H + N--R-4-Phosphopantothenoyl-L-cysteine -> CO2 + Pantetheine-4-phosphate  (cytosol)
   Genes: dfp

125. pantetheine phosphate adenylyltransferase, EC 2.7.7.3
   H + ATP + Pantetheine-4-phosphate -> Diphosphate + Dephospho-CoA  (cytosol)
   Genes: kdtB

126. dephospho CoA kinase, EC 2.7.1.24
   Dephospho-CoA + ATP -> H + ADP + Coenzyme-A  (cytosol)
   Genes: yacE

127. triphosphoribosyl dephospho CoA synthase, EC 2.4.2.52
   Dephospho-CoA + ATP -> Adenine + 2--5--triphosphoribosyl-3-dephospho-CoA  (cytosol)
   Genes: citG

128. L aspartate oxidase
   L-Aspartate + Ubiquinone-8 -> H + Iminoaspartate + Ubiquinol-8  (cytosol)
   Genes: nadB

129. quinolinate synthase, EC 2.5.1.72
   Iminoaspartate + Dihydroxyacetone-phosphate -> 2 H2O + Phosphate + Quinolinate  (cytosol)
   Genes: nadA

130. nicotinate nucleotide diphosphorylase carboxylating, EC 2.4.2.19
   5-Phospho-alpha-D-ribose-1-diphosphate + Quinolinate + 2 H -> Diphosphate + CO2 + Nicotinate-D-ribonucleotide  (cytosol)
   Genes: nadC

131. L aspartate oxidase
   Menaquinone-8 + L-Aspartate -> Menaquinol-8 + H + Iminoaspartate  (cytosol)
   Genes: nadB

132. L aspartate oxidase, EC 1.5.99
   Fumarate + L-Aspartate -> H + Succinate + Iminoaspartate  (cytosol)
   Genes: nadB

133. L aspartate oxidase, EC 1.4.3.16
   O2 + L-Aspartate -> H + Iminoaspartate + Hydrogen-peroxide  (cytosol)
   Genes: nadB

134. Biotin sulfoxide reductase, EC 1.-.-.-
   Nicotinamide-adenine-dinucleotide-phosphate--reduced + H + d-biotin-d-sulfoxide -> H2O + Biotin + Nicotinamide-adenine-dinucleotide-phosphate  (cytosol)
   Genes: bisC

135. Chorismate pyruvate lyase, EC 4.1.3.40
   chorismate -> Pyruvate + 4-Hydroxybenzoate  (cytosol)
   Genes: ubiC

136. 3 4 Dihydroxy 2 butanone 4 phosphate synthase, EC 4.1.99.12
   D-Ribulose-5-phosphate -> 3-4-dihydroxy-2-butanone-4-phosphate + H + Formate  (cytosol)
   Genes: ribB

137. riboflavin synthase, EC 2.5.1.78, 2.5.1.9
   3-4-dihydroxy-2-butanone-4-phosphate + 4-1-D-Ribitylamino-5-aminouracil -> 2 H2O + Phosphate + 6-7-Dimethyl-8-1-D-ribityl-lumazine  (cytosol)
   Genes: ribE

138. riboflavin synthase, EC 2.5.1.9
   2 6-7-Dimethyl-8-1-D-ribityl-lumazine -> Riboflavin + 4-1-D-Ribitylamino-5-aminouracil  (cytosol)
   Genes: ribH

139. flavin reductase, EC 1.5.1.30, 1.5.1.41
   Nicotinamide-adenine-dinucleotide-phosphate--reduced + H + Riboflavin -> Reduced-riboflavin + Nicotinamide-adenine-dinucleotide-phosphate  (cytosol)
   Genes: (cysI and cysJ) or ubiB

140. riboflavin kinase, EC 2.7.1.26
   ATP + Riboflavin -> H + ADP + FMN  (cytosol)
   Genes: ribF

141. DMB synthase
   Riboflavin -> 5-6-Dimethylbenzimidazole  (cytosol)
   Genes: cobT

142. 1 Deoxy D xylulose kinase, EC 2.7.1
   1-deoxy-D-xylulose + ATP -> 1-deoxy-D-xylulose-5-phosphate + H + ADP  (cytosol)
   Genes: xylB

143. GDP diphosphokinase, EC 2.7.6.5
   ATP + GDP -> H + Guanosine-3-5-bis-diphosphate + AMP  (cytosol)
   Genes: relA or spoT

144. guanosine 3 5 bis diphosphate 3 diphosphatase, EC 3.1.7.2
   H2O + Guanosine-3-5-bis-diphosphate -> Diphosphate + GDP  (cytosol)
   Genes: spoT

145. glutathione hydralase periplasmic, EC 3.4.19, 3.4.19.13
   Reduced-glutathione + H2O -> Cys-Gly + L-Glutamate  (periplasm)
   Genes: ggt

146. GTP cyclohydrolase I, EC 3.5.4.16
   H2O + GTP -> 2-Amino-4-hydroxy-6-erythro-1-2-3-trihydroxypropyl-dihydropteridine-triphosphate + H + Formate  (cytosol)
   Genes: folE

147. Dihydroneopterin triphosphate pyrophosphatase, EC 3.6.1.67
   H2O + 2-Amino-4-hydroxy-6-erythro-1-2-3-trihydroxypropyl-dihydropteridine-triphosphate -> Dihydroneopterin-monophosphate + Diphosphate + H  (cytosol)
   Genes: ntpA or mutT

148. Dihydroneopterin monophosphate dephosphorylase, EC 3.6.1, 3.6.1.-
   H2O + Dihydroneopterin-monophosphate -> Phosphate + Dihydroneopterin  (cytosol)

149. GTP cyclohydrolase II 25drapp, EC 3.5.4.25
   3 H2O + GTP -> Diphosphate + 2 H + Formate + 2-5-Diamino-6-ribosylamino-4-3H-pyrimidinone-5-phosphate  (cytosol)
   Genes: ribA

150. diaminohydroxyphosphoribosylaminopryrimidine deaminase 25drapp, EC 3.5.4.26
   H2O + H + 2-5-Diamino-6-ribosylamino-4-3H-pyrimidinone-5-phosphate -> 5-Amino-6-5-phosphoribosylamino-uracil + Ammonium  (cytosol)
   Genes: ribD

151. 5 amino 6 5 phosphoribosylamino uracil reductase, EC 1.1.1.193
   Nicotinamide-adenine-dinucleotide-phosphate--reduced + H + 5-Amino-6-5-phosphoribosylamino-uracil -> Nicotinamide-adenine-dinucleotide-phosphate + 5-Amino-6-5-phosphoribitylamino-uracil  (cytosol)
   Genes: ribD

152. pyrimidine phosphatase, EC 3.1.3.-, 3.1.3.104
   H2O + 5-Amino-6-5-phosphoribitylamino-uracil -> Phosphate + 4-1-D-Ribitylamino-5-aminouracil  (cytosol)

153. GTP diphosphokinase, EC 2.7.6.5
   ATP + GTP -> H + Guanosine-3-diphosphate-5-triphosphate + AMP  (cytosol)
   Genes: relA

154. guanosine 5 triphosphate 3 diphosphate diphosphatase, EC 3.6.1.11, 3.6.1.40
   H2O + Guanosine-3-diphosphate-5-triphosphate -> Phosphate + H + Guanosine-3-5-bis-diphosphate  (cytosol)
   Genes: gppA

155. hydroxyethylthiazole kinase, EC 2.7.1.50
   4-Methyl-5-2-hydroxyethyl-thiazole + ATP -> 4-Methyl-5-2-phosphoethyl-thiazole + H + ADP  (cytosol)
   Genes: thiM

156. hydroxymethylpyrimidine kinase ATP, EC 2.7.1.49
   ATP + 4-Amino-5-hydroxymethyl-2-methylpyrimidine -> 4-Amino-2-methyl-5-phosphomethylpyrimidine + H + ADP  (cytosol)
   Genes: thiD or pdxK

157. 6 hydroxymethyl dihydropterin pyrophosphokinase, EC 2.7.6.3
   6-hydroxymethyl-dihydropterin + ATP -> AMP + H + 6-hydroxymethyl-dihydropterin-pyrophosphate  (cytosol)
   Genes: folK

158. isochorismate synthase, EC 5.4.4.2
   chorismate <-> Isochorismate  (cytosol)
   Genes: menF

159. isochorismatase, EC 3.3.2.1
   H2O + Isochorismate -> Pyruvate + 2-3-Dihydro-2-3-dihydroxybenzoate  (cytosol)
   Genes: entB

160. 3 methyl 2 oxobutanoate hydroxymethyltransferase, EC 2.1.2.11
   5-10-Methylenetetrahydrofolate + 3-Methyl-2-oxobutanoate + H2O -> 2-Dehydropantoate + 5-6-7-8-Tetrahydrofolate  (cytosol)
   Genes: panB

161. 2 dehydropantoate 2 reductase, EC 1.1.1.169
   2-Dehydropantoate + Nicotinamide-adenine-dinucleotide-phosphate--reduced + H -> R-Pantoate + Nicotinamide-adenine-dinucleotide-phosphate  (cytosol)
   Genes: ilvC or apbA or STM2573

162. NAD synthase nh3, EC 6.3.1.5, 6.3.5.1
   Deamino-NAD + ATP + Ammonium -> Diphosphate + H + Nicotinamide-adenine-dinucleotide + AMP  (cytosol)
   Genes: nadE

163. thiamine kinase, EC 2.7.1.89
   Thiamin + ATP -> Thiamin-monophosphate + H + ADP  (cytosol)
   Genes: ycfN

164. Cobalt precorrin 4 methyltransferase, EC 2.1.1.271
   Cobalt-precorrin-4 + S-Adenosyl-L-methionine -> H + Cobalt-precorrin-5a + S-Adenosyl-L-homocysteine  (cytosol)
   Genes: cbiF

165. Cobalt precorrin 5a deacetylation, EC 3.7.1.12
   H2O + Cobalt-precorrin-5a -> Cobalt-precorrin-5b + H + Acetaldehyde  (cytosol)
   Genes: cbiG

166. Cobalt precorrin 5b methyltransferase, EC 2.1.1.195
   Cobalt-precorrin-5b + S-Adenosyl-L-methionine -> Cobalt-precorrin-6a + H + S-Adenosyl-L-homocysteine  (cytosol)
   Genes: cbiD

167. Cobalt precorrin 6b methyltransferase
   Cobalt-precorrin-6b + S-Adenosyl-L-methionine -> Cobalt-precorrin-7 + H + S-Adenosyl-L-homocysteine  (cytosol)
   Genes: cbiE

168. Cobalt precorrin 7 methyltransferase decarboxylase
   Cobalt-precorrin-7 + S-Adenosyl-L-methionine -> CO2 + S-Adenosyl-L-homocysteine + Cobalt-precorrin-8x  (cytosol)
   Genes: cbiT

169. Cobalt precorrin 8x isomerase, EC 5.4.99.60
   Cobalt-precorrin-8x <-> Cobyrinate  (cytosol)
   Genes: cbiC

170. Cobyrinate amidation
   2 H2O + Cobyrinate + 2 L-Glutamine + 2 ATP -> Cob-II-yrinate-a-c-diamide + 2 Phosphate + 2 H + 2 ADP + 2 L-Glutamate  (cytosol)
   Genes: cbiA

171. L threonine kinase, EC 2.7.1.177
   L-Threonine + ATP -> L-Threonine-O-3-phosphate + H + ADP  (cytosol)
   Genes: pduX

172. L threonine phosphate decarboxylase, EC 4.1.1.81
   L-Threonine-O-3-phosphate + H -> CO2 + D-1-Aminopropan-2-ol-O-phosphate  (cytosol)
   Genes: cobD

173. 1 amino 2 propanol kinase
   R-1-Amino-2-propanol + ATP -> D-1-Aminopropan-2-ol-O-phosphate + ADP  (cytosol)

174. nmn hydrolysis, EC 3.1.3.-, 3.1.3.5
   NMN + H2O -> N-Ribosylnicotinamide + Phosphate  (extracellular)
   Genes: ptpS

175. ribosylnicotinamide kinase, EC 2.7.1.22
   N-Ribosylnicotinamide + ATP -> H + ADP + NMN  (cytosol)
   Genes: STM4580.S

176. 4-Hydroxy-L-threonine kinase, EC 2.7.1
   4-Hydroxy-L-threonine + ATP -> H + ADP + O-Phospho-4-hydroxy-L-threonine  (cytosol)
   Genes: thrB

177. 2 3 dihydroxybenzoylserine hydrolase
   H2O + 2-3-dihydroxybenzoylserine -> L-Serine + H + 2-3-Dihydroxybenzoate  (cytosol)

178. L seryl adenylate synthase
   L-Serine + H + ATP <-> L-seryl-AMP + Diphosphate  (cytosol)
   Genes: entF

Genes: cof, ymfB, pfs, cobU, acpS, acpT, pabC, pabA, pabB, glyA, ltaA, bioA, ubiE, thiC, bioF, ribD, panD, nadB, bisC, bioB, btuR, ipk, ubiC, hemF, hemN, ribB, bioD, ynfK, entA, entE, folA, folC, menA, folP, ispA, lytB, ubiG, ntpA, mutT, yacE, dxr, dxs, xylB, epd, entD, ubiB, cysI, cysJ, hemH, ribF, hemL, relA, spoT, gshA, hemA, gltX, gor, ggt, gshB, folE, ribA, gppA, ubiA, cyoE, thiM, hemC, thiD, pdxK, folK, menF, entB, idi, gcpE, ispF, ispD, panB, lig, yjaD, yfjB, nadE, pncB, nadD, STM4580.S, pncA, nadC, menB, ispB, serC, ubiF, ubiH, yigC, ubiX, aarF, menD, panC, pdxH, pdxA, STM0163, pdxJ, pdxB, coaA, hemB, dfp, hemG, kdtB, pdxY, nadA, ribE, ribH, entF, yeiG, cysG, menE, menC, ycfN, thiL, thiE, citG, uppS, hemX, hemD, nifS, thiF, thiH, thiG, thiI, STM4161, cbiK, cbiF, cbiG, cbiD, cbiE, cbiT, cbiC, cbiA, pduO, eutT, cbiP, pduX, cobD, cibB, cobS, cobC, STM1627, ilvC, apbA, STM2573, hemE, ptpS, cobT, cobB, thrB

Subsystem: Cofactor and Prosthetic Group Biosynthesis